One subsystem of 1973156.3 (emmamglass/bacterialvaginosis_interactions), a genome-scale metabolic model of Gardnerella sp. KA00735: 3 reactions and 2 genes.
The model file names no subsystems; reactions are grouped by the subsystem or pathway that their identifiers have in BiGG, VMH, KEGG or MetaCyc, so a group may be only a fragment of its pathway.
Identifiers like gva:HMPREF0424_0624 are KEGG genes, often of other species, which seem to stand in for this genome's matching genes.

- Phosphate + Acetyl-CoA <-> CoA + Acetylphosphate in the cytosol. Acetyl-Coa:Phosphate Acetyltransferase (EC 2.3.1.8), encoded by gva:HMPREF0424_0624.
- ATP + Acetate <-> ADP + Acetylphosphate in the cytosol. Acetate Kinase (Ec:2.7.2.1) (EC 2.7.2.15), encoded by gva:HMPREF0424_0623.
- Cysteamine + O2 <-> H+ + Hypotaurine in the cytosol. Cysteamine:oxygen oxidoreductase (EC 1.13.11.19), no gene assigned.

Subsystem: Taurine and hypotaurine metabolism